Ascorbate and aldarate metabolism - Saccharolobus solfataricus SARC-C
KEGG pathway ssof00053
Organism: Saccharolobus solfataricus SARC-C (Prokaryotes > Archaea > Thermoproteota > Saccharolobus)
Genes are placed on KEGG's reference pathway by orthology. The organism may not use every step.
Class: Metabolism > Carbohydrate metabolism

Reactions:
* beta-D-Glucuronoside => D-Glucuronate. H2O + beta-D-Glucuronoside <=> D-Glucuronate + Alcohol (R01478, EC 3.2.1.31). Catalysed by beta-glucuronidase: SULC_0815.
* 2,5-Dioxopentanoate <=> 2-Oxoglutarate. 2,5-Dioxopentanoate + NADP+ + H2O <=> 2-Oxoglutarate + NADPH + H+ (R00264, EC 1.2.1.26). Catalysed by 2,5-dioxopentanoate dehydrogenase: SULC_0896.
* D-Arabinonate <=> 2-Dehydro-3-deoxy-D-xylonate. D-Arabinonate <=> 2-Dehydro-3-deoxy-D-xylonate + H2O (R03032, EC 4.2.1.5). Catalysed by D-arabinonate dehydratase: SULC_0901.
* 2-Dehydro-3-deoxy-D-xylonate <=> 2,5-Dioxopentanoate. 2-Dehydro-3-deoxy-D-xylonate <=> 2,5-Dioxopentanoate + H2O (R09186, EC 4.2.1.141). Catalysed by 2-dehydro-3-deoxy-D-arabinonate dehydratase: SULC_0897.
* D-Arabinose <=> D-Arabinono-1,4-lactone. D-Arabinose + NADP+ <=> D-Arabinono-1,4-lactone + NADPH + H+ (R01575, EC 1.1.1.427). Catalysed by D-arabinose 1-dehydrogenase (NADP+): SULC_2285.
